ubiquinol-8 biosynthesis (eukaryotic) in Desulfovibrio fairfieldensis
Subsystem of 44742.0 (lanl/friendlyNets), a genome-scale metabolic model of Desulfovibrio fairfieldensis. It holds 3 reactions.
The model file names no subsystems; reactions are grouped by the subsystem or pathway that their identifiers have in BiGG, VMH, KEGG or MetaCyc, so a group may be only a fragment of its pathway.

1. RXN-9277 (rxn25474_c0), EC 1.14.13.-
   NADPH + O2 + H+ + 3-Octaprenyl-4-hydroxybenzoate -> 3,4-dihydroxy-5-all-trans-octaprenylbenzoate + H2O + NADP  (cytosol)

2. 3-octaprenyl-4,5-dihydroxybenzoate methyltransferase (rxn22114_c0), EC 2.1.1.114
   S-Adenosyl-L-methionine + 3,4-dihydroxy-5-all-trans-octaprenylbenzoate -> S-Adenosyl-homocysteine + H+ + 3-(3,7,11,15,19,23-octamethyltetracosa-2,6,10,14,18,22-hexaenyl) -4-hydroxy-5-methoxy-benzoic acid  (cytosol)

3. RXN-9283 (rxn25479_c0), EC 4.1.1.-
   3-(3,7,11,15,19,23-octamethyltetracosa-2,6,10,14,18,22-hexaenyl) -4-hydroxy-5-methoxy-benzoic acid + H+ -> CO2 + 2-Octaprenyl-6-methoxyphenol  (cytosol)